Pantothenate and CoA Biosynthesis in Saccharomyces cerevisiae S288C
Subsystem of Model Exported from COBRA Toolbox (rangel10/tesis-repo), a genome-scale metabolic model of Saccharomyces cerevisiae S288C. It holds 21 reactions and 14 genes.

- Coenzyme A + H2O → 2 H+ + Pantetheine 4'-phosphate + Adenosine 3',5'-bisphosphate in the mitochondrion. Acyl carrier protein synthase  mitochondrial (EC 3, 3.6.1.-), encoded by PPT2 [YPL148C].
- ATP + H+ + Pantetheine 4'-phosphate → Dephospho-CoA + Diphosphate in the mitochondrion. Panthetheine phosphate adenylyltransferase (EC 2.7.7.3), no gene assigned.
- ATP + Dephospho-CoA → ADP + Coenzyme A + H+ in the mitochondrion. Dephospho CoA kinase  mitochondrial (EC 2.7.1.24), no gene assigned.
- 8-Amino-7-oxononanoate + S-Adenosyl-L-methionine ⇌ S-Adenosyl-4-methylthio-2-oxobutanoate + 7,8-Diaminononanoate in the cytoplasm. Adenosylmethionine-8-amino-7-oxononanoate transaminase (EC 2.6.1.62), encoded by BIO3 [YNR058W].
- ATP + CO2 + 7,8-Diaminononanoate ⇌ ADP + Dethiobiotin + 3 H+ + Phosphate in the cytoplasm. Dethiobiotin synthase (EC 6.3.3.3), encoded by BIO4 [YNR057C].
- Dethiobiotin + Sulfur ⇌ Biotin + 2 H+ in the cytoplasm. Biotin synthase (EC 2.8.1.6), encoded by BIO2 [YGR286C].
- Biotin + ATP + H+ → Biotinyl 5 AMP + Diphosphate in the cytoplasm. Biotin acetyl CoA carboxylase ligase (EC 6.2.1.11, 6.3.4.10, 6.3.4.11), encoded by BPL1 [YDL141W].
- Coenzyme A + H2O → 2 H+ + Pantetheine 4'-phosphate + Adenosine 3',5'-bisphosphate in the peroxisome. CoA hydrolase  peroxisomal (EC 3, 3.6.1.-), encoded by PCD1 [YLR151C].
- 2-Dehydropantoate + H+ + Nicotinamide adenine dinucleotide phosphate - reduced → Nicotinamide adenine dinucleotide phosphate + (R)-Pantoate in the mitochondrion. 2 dehydropantoate 2 reductase  mitochondrial (EC 1.1.1.169), encoded by ILV5 [YLR355C].
- 3-Methyl-2-oxobutanoate + H2O + 5,10-Methylenetetrahydrofolate → 2-Dehydropantoate + 5,6,7,8-Tetrahydrofolate in the cytoplasm. 3-methyl-2-oxobutanoate hydroxymethyltransferase (EC 2.1.2.11), encoded by ECM31 [YBR176W].
- 2-Dehydropantoate + H+ + Nicotinamide adenine dinucleotide phosphate - reduced → Nicotinamide adenine dinucleotide phosphate + (R)-Pantoate in the cytoplasm. 2-dehydropantoate 2-reductase (EC 1.1.1.169), encoded by PAN5 [YHR063C].
- Beta-Alanine + ATP + (R)-Pantoate → AMP + H+ + (R)-Pantothenate + Diphosphate in the cytoplasm. Pantothenate synthase (EC 6.3.2.1), encoded by PAN6 [YIL145C].
- ATP + (R)-Pantothenate → D-4'-Phosphopantothenate + ADP + H+ in the cytoplasm. Pantothenate kinase (EC 2.7.1.33), encoded by CAB1 [YDR531W].
- D-4'-Phosphopantothenate + CTP + L-Cysteine → N-((R)-4-Phosphopantothenoyl)-L-cysteine + CMP + H+ + Diphosphate in the cytoplasm. Phosphopantothenate-cysteine ligase (EC 6.3.2.5), no gene assigned.
- N-((R)-4-Phosphopantothenoyl)-L-cysteine + H+ → CO2 + Pantetheine 4'-phosphate in the cytoplasm. Phosphopantothenoylcysteine decarboxylase (EC 4.1.1.36), no gene assigned.
- ATP + H+ + Pantetheine 4'-phosphate → Dephospho-CoA + Diphosphate in the cytoplasm. Pantetheine-phosphate adenylyltransferase (EC 2.7.7.3), no gene assigned.
- ATP + Dephospho-CoA → ADP + Coenzyme A + H+ in the cytoplasm. Dephospho-CoA kinase (EC 2.7.1.24), no gene assigned.
- N1 Acetylspermine + H2O + O2 → N1-Acetylspermidine + 3 Aminopropanal + Hydrogen peroxide in the cytoplasm. Poylamine oxidase (EC 1.5.3.16), encoded by FMS1 [YMR020W].
- N1-Acetylspermidine + H2O + O2 → 3 Aminopropanal + N Acetylputrescine + Hydrogen peroxide in the cytoplasm. Polyamine oxidase, encoded by FMS1 [YMR020W].
- 3 Aminopropanal + H2O + Nicotinamide adenine dinucleotide → Beta-Alanine + 2 H+ + Nicotinamide adenine dinucleotide - reduced in the cytoplasm. Aldehyde dehydrogenase  3 aminopropanal  NAD (EC 1.2.1, 1.2.1.19, 1.2.1.3), encoded by ALD2 [YMR170C] or ALD3 [YMR169C].
- H2O + O2 + Spermine → 3 Aminopropanal + Hydrogen peroxide + Spermidine in the cytoplasm. Poylamine oxidase (EC 1.5.3.16, 1.5.3.17), encoded by FMS1 [YMR020W].

Genes: PPT2, ALD2, ALD3, BIO3, BPL1, BIO2, PCD1, BIO4, PAN5, ILV5, ECM31, PAN6, CAB1, FMS1